Methionine and cysteine metabolism in Enterococcus faecalis SF5039
Subsystem of AGORA2 Enterococcus faecalis SF5039, a genome-scale metabolic model of Enterococcus faecalis SF5039, version 2.01. It holds 12 reactions and 17 genes.

- S-Adenosyl-L-homocysteine + H2O <-> Adenine + S-Ribosyl-L-homocysteine in the cytosol. S-adenosylhomocysteine nucleosidase reversible (EC 3.2.2.9), encoded by WUI_RS04345 and WUI_RS04345.
- S-Ribosyl-L-homocysteine -> 4,5-dihydroxy-2,3-pentanedione + L-homocysteine in the cytosol. S-ribosylhomocysteine cleavage enzyme (EC 4.4.1.21), encoded by WUI_RS14085.
- L-homocysteine + L-serine -> L-cystathionine + H2O in the cytosol. Cystathionine Beta-Synthase (EC 4.2.1.22), encoded by 1169252.3.1653_5.peg or 1169252.3.317_8.peg.
- L-cystathionine + H2O -> 2-Oxobutanoate + L-cysteine + Ammonium in the cytosol. Cystathionine G-Lyase (EC 4.4.1.1), encoded by WUI_RS09115.
- L-cysteine + H2O -> Hydrogen sulfide + Ammonium + Pyruvate in the cytosol. Cysteine Desulfhydrase (EC 4.4.1.1), encoded by WUI_RS09115 or (WUI_RS10120 or WUI_RS07005).
- O-Acetyl-L-serine + Hydrogen sulfide -> Acetate + L-cysteine + H+ in the cytosol. cysteine synthase (EC 2.5.1.47), encoded by 1169252.3.1653_5.peg or 1169252.3.317_8.peg.
- O-Acetyl-L-serine + Reduced thioredoxin + thiosulfate(2-) <-> Acetate + L-cysteine + H+ + Sulfite + Oxidized thioredoxin in the cytosol. cysteine synthase (Thiosulfate) (EC 2.5.1.47), encoded by WUI_RS15740.
- L-Methionine Sulfoxide + Reduced thioredoxin <-> H2O + L-methionine + Oxidized thioredoxin in the cytosol. L-methionine-S-oxide reductase, reversible (EC 1.8.4.13, 1.8.4.14), encoded by WUI_RS16190.
- ATP + H2O + L-methionine -> S-Adenosyl-L-methionine + phosphate + Diphosphate in the cytosol. Methionine Adenosyltransferase (EC 2.5.1.6), encoded by WUI_RS11830.
- L-cystathionine + H2O -> L-homocysteine + Ammonium + Pyruvate in the cytosol. cystathionine b-lyase (EC 4.4.1.8), encoded by 1169252.3.3106_18.peg.
- Acetyl-CoA + L-serine -> O-Acetyl-L-serine + CoA in the cytosol. Serine acetyltransferase (EC 2.3.1.30), encoded by 1169252.3.104_1.peg or 1169252.3.1275_3.peg.
- L-serine -> Ammonium + Pyruvate in the cytosol. L-Serine Ammonia-Lyase Ec:4.3.1.17, encoded by (WUI_RS08125 or WUI_RS04460) and (WUI_RS04465 or WUI_RS08130).